AGORA2 Blautia torques ERR1204060: Ubiquinone and other terpenoid-quinone biosynthesis
Organism: Blautia torques ERR1204060
13 reactions.

reaction | equation | compartment | EC | gene rule | PMID
Chorismate pyruvate lyase | chorismate => 4-hydroxybenzoate + Pyruvate | cytosol | 4.1.3.40 | - | -
Hydroxybenzoate octaprenyltransferase | 4-hydroxybenzoate + all-trans-Octaprenyl diphosphate => 3-Octaprenyl-4-hydroxybenzoate + Diphosphate | cytosol | 2.5.1.39 | - | -
Octaprenyl-hydroxybenzoate decarboxylase | 3-Octaprenyl-4-hydroxybenzoate + H+ => 2-Octaprenylphenol + CO2 | cytosol | 4.1.1.- | - | -
2-Octaprenylphenol hydroxylase (anaerobic) | 2-Octaprenylphenol + 2 ATP + 3 H2O + NAD+ => 2-Octaprenyl-6-hydroxyphenol + 2 ADP + 3 H+ + NADH + 2 phosphate | cytosol | - | - | -
2-octaprenyl-6-hydroxyphenol methylase | 2-Octaprenyl-6-hydroxyphenol + S-Adenosyl-L-methionine => 2-Octaprenyl-6-methoxyphenol + S-Adenosyl-L-homocysteine + H+ | cytosol | 2.1.1.222, 2.1.1.64 | - | -
2-octaprenyl-6-methoxyphenol hydroxylase (anaerobic) | 2-Octaprenyl-6-methoxyphenol + 2 ATP + 3 H2O + NAD+ => 2-Octaprenyl-6-methoxy-1,4-benzoquinol + 2 ADP + 3 H+ + NADH + 2 phosphate | cytosol | 1.14.13.- | - | -
2-Octaprenyl-6-methoxy-benzoquinol methylase | 2-Octaprenyl-6-methoxy-1,4-benzoquinol + S-Adenosyl-L-methionine => 2-Octaprenyl-3-methyl-6-methoxy- 1,4-benzoquinol + S-Adenosyl-L-homocysteine + H+ | cytosol | 2.1.1.201 | - | -
2-Octaprenyl-3-methyl-6-methoxy-1,4-benzoquinol hydroxylase (anaerobic) | 2-Octaprenyl-3-methyl-6-methoxy- 1,4-benzoquinol + 2 ATP + 3 H2O + NAD+ => 2-Octaprenyl-3-methyl-5-hydroxy-6-methoxy-1,4-benzoquinol + 2 ADP + 3 H+ + NADH + 2 phosphate | cytosol | 1.14.13.- | - | -
3-Dimethylubiquinonol 3-methyltransferase | 2-Octaprenyl-3-methyl-5-hydroxy-6-methoxy-1,4-benzoquinol + S-Adenosyl-L-methionine => S-Adenosyl-L-homocysteine + H+ + Ubiquinol-8 | cytosol | 2.1.1.64 | - | -
S-adenosylmethione:2-demthylmenaquinone methyltransferase (menaquinone 7), reversed | S-Adenosyl-L-homocysteine + H+ + Menaquinone 7 => 2-Demethylmenaquinone 7 + S-Adenosyl-L-methionine | cytosol | 2.1.1.163 | - | -
1,4-dihydroxy-2-naphthoate polyprenyltransferase | 2-Demethylmenaquinone 7 + CO2 + NADH + Diphosphate => 1,4-Dihydroxy-2-naphthoate + all-trans-Heptaprenyl diphosphate + NAD+ | cytosol | 2.5.1.74 | - | -
1,4-dihydroxy-2-naphthoate octaprenyltransferase | 1,4-Dihydroxy-2-naphthoate + H+ + all-trans-Octaprenyl diphosphate => 2-Demethylmenaquinol 8 + CO2 + Diphosphate | cytosol | 2.5.1.74 | - | -
S-adenosylmethione:2-demthylmenaquinole methyltransferase (menaquinone 8) | 2-Demethylmenaquinol 8 + S-Adenosyl-L-methionine => S-Adenosyl-L-homocysteine + H+ + Menaquinol 8 | cytosol | 2.1.1.163 | - | -